A KEGG organism pathway
Organism: Xanthomonas sp. SI (Prokaryotes > Bacteria > other Gammaproteobacteria > Xanthomonas)
The steps and any description are KEGG's general ones. This genome's genes are matched to them by orthology.
Only part of this genome's gene assignments is listed here.

Reaction sequence 1:
Step 1: Pyruvate => (S)-2-Acetolactate. (S)-2-Acetolactate + CO2 <=> 2 Pyruvate (R00226, EC 2.2.1.6). Catalysed by acetolactate synthase I/II/III large subunit: HEP75_00854; acetolactate synthase II small subunit: HEP75_00853.
Step 2: (S)-2-Acetolactate <=> 3-Hydroxy-3-methyl-2-oxobutanoic acid (R05071, EC 1.1.1.86). Catalysed by ketol-acid reductoisomerase: HEP75_00855.
Step 3: 3-Hydroxy-3-methyl-2-oxobutanoic acid <=> (R)-2,3-Dihydroxy-3-methylbutanoate. (R)-2,3-Dihydroxy-3-methylbutanoate + NADP+ <=> 3-Hydroxy-3-methyl-2-oxobutanoic acid + NADPH + H+ (R04440, EC 1.1.1.86). Catalysed by ketol-acid reductoisomerase: HEP75_00855.
- Alternative to steps 2-3: (S)-2-Acetolactate => (R)-2,3-Dihydroxy-3-methylbutanoate. (R)-2,3-Dihydroxy-3-methylbutanoate + NADP+ <=> (S)-2-Acetolactate + NADPH + H+ (R04439, EC 1.1.1.86). Catalysed by ketol-acid reductoisomerase: HEP75_00855.
Step 4: (R)-2,3-Dihydroxy-3-methylbutanoate => 3-Methyl-2-oxobutanoic acid. (R)-2,3-Dihydroxy-3-methylbutanoate <=> 3-Methyl-2-oxobutanoic acid + H2O (R04441, EC 4.2.1.9). Catalysed by dihydroxy-acid dehydratase: ilvD (HEP75_00404).
Step 5: 3-Methyl-2-oxobutanoic acid => L-Valine. L-Valine + 2-Oxoglutarate <=> 3-Methyl-2-oxobutanoic acid + L-Glutamate (R01214, EC 2.6.1.42). Catalysed by branched-chain amino acid aminotransferase: HEP75_03321.
Step 6: New starting compound: 2-Oxobutanoate => (S)-2-Aceto-2-hydroxybutanoate. Pyruvate + 2-Oxobutanoate <=> (S)-2-Aceto-2-hydroxybutanoate + CO2 (R08648, EC 2.2.1.6). Catalysed by acetolactate synthase I/II/III large subunit: HEP75_00854; acetolactate synthase II small subunit: HEP75_00853.
Step 7: (S)-2-Aceto-2-hydroxybutanoate <=> (R)-3-Hydroxy-3-methyl-2-oxopentanoate (R05069, EC 1.1.1.86). Catalysed by ketol-acid reductoisomerase: HEP75_00855.
Step 8: (R)-3-Hydroxy-3-methyl-2-oxopentanoate <=> (R)-2,3-Dihydroxy-3-methylpentanoate. (R)-2,3-Dihydroxy-3-methylpentanoate + NADP+ <=> (R)-3-Hydroxy-3-methyl-2-oxopentanoate + NADPH + H+ (R05068, EC 1.1.1.86). Catalysed by ketol-acid reductoisomerase: HEP75_00855.
Step 9: (R)-2,3-Dihydroxy-3-methylpentanoate => (S)-3-Methyl-2-oxopentanoic acid. (R)-2,3-Dihydroxy-3-methylpentanoate <=> (S)-3-Methyl-2-oxopentanoic acid + H2O (R05070, EC 4.2.1.9). Catalysed by dihydroxy-acid dehydratase: ilvD.
Step 10: (S)-3-Methyl-2-oxopentanoic acid => L-Isoleucine. L-Isoleucine + 2-Oxoglutarate <=> (S)-3-Methyl-2-oxopentanoic acid + L-Glutamate (R02199, EC 2.6.1.42). Catalysed by branched-chain amino acid aminotransferase: HEP75_03321.

Reaction sequence 2:
Step 1: 3-Methyl-2-oxobutanoic acid + Acetyl-CoA => alpha-Isopropylmalate. alpha-Isopropylmalate + CoA <=> Acetyl-CoA + 3-Methyl-2-oxobutanoic acid + H2O (R01213, EC 2.3.3.13). Catalysed by 2-isopropylmalate synthase: HEP75_00851, leuA (HEP75_02535).
Step 2: alpha-Isopropylmalate <=> (2R,3S)-3-Isopropylmalate. alpha-Isopropylmalate <=> 2-Isopropylmaleate + H2O (R03968, EC 4.2.1.33). Catalysed by 3-isopropylmalate/(R)-2-methylmalate dehydratase large subunit: HEP75_00849; 3-isopropylmalate/(R)-2-methylmalate dehydratase small subunit: HEP75_00847. Then: (2R,3S)-3-Isopropylmalate <=> 2-Isopropylmaleate + H2O (R04001, EC 4.2.1.33). Catalysed by 3-isopropylmalate/(R)-2-methylmalate dehydratase large subunit: HEP75_00849; 3-isopropylmalate/(R)-2-methylmalate dehydratase small subunit: HEP75_00847.
Step 3: (2R,3S)-3-Isopropylmalate => 4-Methyl-2-oxopentanoate. (2R,3S)-3-Isopropylmalate + NAD+ <=> (2S)-2-Isopropyl-3-oxosuccinate + NADH + H+ (R04426, EC 1.1.1.85). Catalysed by 3-isopropylmalate dehydrogenase: HEP75_00846. Then: 4-Methyl-2-oxopentanoate + CO2 <=> (2S)-2-Isopropyl-3-oxosuccinate (R01652). Non-enzymatic.

Reaction sequence 3 (genes listed for only part of it):
Step 1: Pyruvate => (R)-2-Methylmalate. Reaction R07399.
Step 2: (R)-2-Methylmalate => 2-Methylmaleate. (R)-2-Methylmalate <=> 2-Methylmaleate + H2O (R03896, EC 4.2.1.35). Catalysed by 3-isopropylmalate/(R)-2-methylmalate dehydratase large subunit: HEP75_00849; 3-isopropylmalate/(R)-2-methylmalate dehydratase small subunit: HEP75_00847.
Step 3: 2-Methylmaleate => D-erythro-3-Methylmalate. 2-Methylmaleate + H2O <=> D-erythro-3-Methylmalate (R03898, EC 4.2.1.35). Catalysed by 3-isopropylmalate/(R)-2-methylmalate dehydratase large subunit: HEP75_00849; 3-isopropylmalate/(R)-2-methylmalate dehydratase small subunit: HEP75_00847.
Step 4: D-erythro-3-Methylmalate => 2-Oxobutanoate. 2-Oxobutanoate + CO2 + NADH + H+ <=> D-erythro-3-Methylmalate + NAD+ (R00994, EC 1.1.1.85). Catalysed by 3-isopropylmalate dehydrogenase: HEP75_00846.

Further reactions:
- L-Threonine => 2-Oxobutanoate. L-Threonine <=> 2-Oxobutanoate + Ammonia (R00996, EC 4.3.1.19). Catalysed by threonine dehydratase: HEP75_00433, HEP75_00852.
- 3-Methyl-2-oxobutanoic acid <=> L-Valine. L-Valine + Pyruvate <=> 3-Methyl-2-oxobutanoic acid + L-Alanine (R01215, EC 2.6.1.66). Catalysed by alanine-synthesizing transaminase: HEP75_00811.
- 3-Methyl-2-oxobutanoic acid => L-Valine. L-Valine + H2O + NAD+ <=> 3-Methyl-2-oxobutanoic acid + Ammonia + NADH + H+ (R01434, EC 1.4.1.9). Catalysed by leucine dehydrogenase: HEP75_02857.
- (S)-3-Methyl-2-oxopentanoic acid => L-Isoleucine. L-Isoleucine + NAD+ + H2O <=> (S)-3-Methyl-2-oxopentanoic acid + Ammonia + NADH + H+ (R02196, EC 1.4.1.9). Catalysed by leucine dehydrogenase: HEP75_02857.
- L-Leucine <=> 4-Methyl-2-oxopentanoate. L-Leucine + H2O + NAD+ <=> 4-Methyl-2-oxopentanoate + Ammonia + NADH + H+ (R01088, EC 1.4.1.9). Catalysed by leucine dehydrogenase: HEP75_02857.
- L-Leucine <=> 4-Methyl-2-oxopentanoate. L-Leucine + 2-Oxoglutarate <=> 4-Methyl-2-oxopentanoate + L-Glutamate (R01090, EC 2.6.1.42). Catalysed by branched-chain amino acid aminotransferase: HEP75_03321.

The pathway described above: Valine, leucine and isoleucine biosynthesis - Xanthomonas sp. SI
KEGG pathway xai00290
Class: Metabolism > Amino acid metabolism

Modules complete in this genome:
- Valine/isoleucine biosynthesis, pyruvate => valine / 2-oxobutanoate => isoleucine (M00019)
- Isoleucine biosynthesis, threonine => 2-oxobutanoate => isoleucine (M00570)
- Leucine biosynthesis, 2-oxoisovalerate => 2-oxoisocaproate (M00432)
